Peptide metabolism in Escherichia coli JB1 95
Subsystem of AGORA2 Escherichia coli JB1 95, a genome-scale metabolic model of Escherichia coli JB1 95, version 2.01. It holds 18 reactions and 10 genes.

reaction | equation | compartment | EC | gene rule | PMID
ALAASP1c: Hydrolysis of L-alanyl-L-aspartate | L-alanyl-L-aspartate + H2O <=> L-alanine + L-aspartate | cytosol | 3.4.11.23 | (ECJB195_RS03405 or WP_001018194.1) or ECJB195_RS15985 or ECJB195_RS19700 or ECJB195_RS15030 or ECJB195_RS02770 or ECJB195_RS15550 or (WP_000133582.1 or ECJB195_RS19060) or (ECJB195_RS15550 or ECJB195_RS04600) | -
ALAGLN1c: Hydrolysis of L-alanyl-L-glutamine | L-alanyl-L-glutamine + H2O <=> L-alanine + L-glutamine | cytosol | 3.4.11.23 | (ECJB195_RS03405 or WP_001018194.1) or ECJB195_RS15985 or ECJB195_RS19700 or ECJB195_RS15030 or ECJB195_RS02770 or ECJB195_RS15550 or (WP_000133582.1 or ECJB195_RS19060) or (ECJB195_RS15550 or ECJB195_RS04600) | -
ALAGLU1c: Hydrolysis of L-alanyl-L-glutamate | L-alanyl-L-glutamate + H2O <=> L-alanine + L-glutamate | cytosol | 3.4.11.23 | (WP_001018194.1 or ECJB195_RS03405) or ECJB195_RS15985 or ECJB195_RS19700 or ECJB195_RS15030 or ECJB195_RS02770 or ECJB195_RS15550 or (WP_000133582.1 or ECJB195_RS19060) or (ECJB195_RS04600 or ECJB195_RS15550) | -
ALAGLY1c: Hydrolysis of L-alanylglycine | L-alanylglycine + H2O <=> L-alanine + Glycine | cytosol | 3.4.11.23 | (ECJB195_RS03405 or WP_001018194.1) or ECJB195_RS15985 or ECJB195_RS19700 or ECJB195_RS15030 or ECJB195_RS02770 or ECJB195_RS15550 or (ECJB195_RS19060 or WP_000133582.1) or (ECJB195_RS04600 or ECJB195_RS15550) | -
ALAHIS1c: Hydrolysis of L-alanyl-L-histidine | L-alanyl-L-histidine + H2O <=> L-alanine + L-histidine | cytosol | 3.4.11.23 | (ECJB195_RS03405 or WP_001018194.1) or ECJB195_RS15985 or ECJB195_RS19700 or ECJB195_RS15030 or ECJB195_RS02770 or ECJB195_RS15550 or (ECJB195_RS19060 or WP_000133582.1) or (ECJB195_RS04600 or ECJB195_RS15550) | -
ALALEU1c: Hydrolysis of L-alanyl-L-leucine | L-alanyl-L-leucine + H2O <=> L-alanine + L-leucine | cytosol | 3.4.11.23 | (ECJB195_RS03405 or WP_001018194.1) or ECJB195_RS15985 or ECJB195_RS19700 or ECJB195_RS15030 or ECJB195_RS02770 or ECJB195_RS15550 or (ECJB195_RS19060 or WP_000133582.1) or (ECJB195_RS15550 or ECJB195_RS04600) | -
ALATHR1c: Hydrolysis of L-alanyl-L-threonine | L-alanyl-L-threonine + H2O <=> L-alanine + L-threonine | cytosol | 3.4.11.23 | (WP_001018194.1 or ECJB195_RS03405) or ECJB195_RS15985 or ECJB195_RS19700 or ECJB195_RS15030 or ECJB195_RS02770 or ECJB195_RS15550 or (WP_000133582.1 or ECJB195_RS19060) or (ECJB195_RS04600 or ECJB195_RS15550) | -
METALA1c: Hydrolysis of L-methionyl-L-alanine | H2O + L-methionyl-L-alanine <=> L-alanine + L-methionine | cytosol | 3.4.11.23 | (ECJB195_RS03405 or WP_001018194.1) or ECJB195_RS15985 or ECJB195_RS19700 or ECJB195_RS15030 or ECJB195_RS02770 or ECJB195_RS15550 or (ECJB195_RS19060 or WP_000133582.1) or (ECJB195_RS15550 or ECJB195_RS04600) | -
GLYMET1c: Hydrolysis of Glycyl-L-methionine | Glycyl-L-methionine + H2O <=> Glycine + L-methionine | cytosol | 3.4.11.23 | (WP_001018194.1 or ECJB195_RS03405) or ECJB195_RS15985 or ECJB195_RS19700 or ECJB195_RS15030 or ECJB195_RS02770 or ECJB195_RS15550 or (WP_000133582.1 or ECJB195_RS19060) or (ECJB195_RS15550 or ECJB195_RS04600) | -
GLYASN1c: Hydrolysis of Glycyl-L-asparagine | Glycyl-L-asparagine + H2O <=> L-asparagine + Glycine | cytosol | 3.4.11.23 | (ECJB195_RS03405 or WP_001018194.1) or ECJB195_RS15985 or ECJB195_RS19700 or ECJB195_RS15030 or ECJB195_RS02770 or ECJB195_RS15550 or (WP_000133582.1 or ECJB195_RS19060) or (ECJB195_RS15550 or ECJB195_RS04600) | -
GLYASP1c: Hydrolysis of Glycyl-L-aspartate | Glycyl-L-aspartate + H2O <=> L-aspartate + Glycine | cytosol | 3.4.11.23 | (ECJB195_RS03405 or WP_001018194.1) or ECJB195_RS15985 or ECJB195_RS19700 or ECJB195_RS15030 or ECJB195_RS02770 or ECJB195_RS15550 or (ECJB195_RS19060 or WP_000133582.1) or (ECJB195_RS04600 or ECJB195_RS15550) | -
GLYGLN1c: Hydrolysis of Glycyl-L-glutamine | Glycyl-L-glutamine + H2O <=> L-glutamine + Glycine | cytosol | 3.4.11.23 | (ECJB195_RS03405 or WP_001018194.1) or ECJB195_RS15985 or ECJB195_RS19700 or ECJB195_RS15030 or ECJB195_RS02770 or ECJB195_RS15550 or (WP_000133582.1 or ECJB195_RS19060) or (ECJB195_RS04600 or ECJB195_RS15550) | -
GLYGLU1c: Hydrolysis of Glycyl-L-glutamate | Glycyl-L-glutamate + H2O <=> L-glutamate + Glycine | cytosol | 3.4.11.23 | (WP_001018194.1 or ECJB195_RS03405) or ECJB195_RS15985 or ECJB195_RS19700 or ECJB195_RS15030 or ECJB195_RS02770 or ECJB195_RS15550 or (ECJB195_RS19060 or WP_000133582.1) or (ECJB195_RS04600 or ECJB195_RS15550) | -
GLYLEUHYDROc: Hydrolysis of Glycylleucine | Glycylleucine + H2O <=> Glycine + L-leucine | cytosol | 3.4.11.2 | (ECJB195_RS03405 or WP_001018194.1) or ECJB195_RS15985 or ECJB195_RS19700 or ECJB195_RS15030 or ECJB195_RS02770 or ECJB195_RS15550 or (ECJB195_RS19060 or WP_000133582.1) or (ECJB195_RS04600 or ECJB195_RS15550) | -
GLYPHEHYc: Hydrolysis of Glycylphenylalanine | Glycylphenylalanine + H2O <=> Glycine + L-phenylalanine | cytosol | 3.4.11.2 | (ECJB195_RS03405 or WP_001018194.1) or ECJB195_RS15985 or ECJB195_RS19700 or ECJB195_RS15030 or ECJB195_RS02770 or ECJB195_RS15550 or (ECJB195_RS19060 or WP_000133582.1) or (ECJB195_RS04600 or ECJB195_RS15550) | -
GLYPROPRO1c: Hydrolysis of Prolylglycine | Glycylproline + H2O <=> Glycine + L-proline | cytosol | 3.4.13.18 | (WP_001018194.1 or ECJB195_RS03405) or ECJB195_RS15985 or ECJB195_RS19700 or ECJB195_RS15030 or ECJB195_RS02770 or ECJB195_RS15550 or (WP_000133582.1 or ECJB195_RS19060) or (ECJB195_RS15550 or ECJB195_RS04600) | -
GLYTYR1c: Hydrolysis of Glycyl-L-tyrosine | Glycyl-L-tyrosine + H2O <=> Glycine + L-tyrosine | cytosol | 3.4.11.23 | (WP_001018194.1 or ECJB195_RS03405) or ECJB195_RS15985 or ECJB195_RS19700 or ECJB195_RS15030 or ECJB195_RS02770 or ECJB195_RS15550 or (WP_000133582.1 or ECJB195_RS19060) or (ECJB195_RS15550 or ECJB195_RS04600) | -
AMPTASEGC: Gly-Cys aminopeptidase | Gly-Cys + H2O => L-cysteine + Glycine | cytosol | - | (ECJB195_RS03405 or WP_001018194.1) or ECJB195_RS15985 or ECJB195_RS19700 or ECJB195_RS15030 or ECJB195_RS02770 or ECJB195_RS15550 or (ECJB195_RS19060 or WP_000133582.1) or (ECJB195_RS15550 or ECJB195_RS04600) | -

Genes: ECJB195_RS03405, WP_001018194.1, ECJB195_RS15985, ECJB195_RS19700, ECJB195_RS15030, ECJB195_RS02770, ECJB195_RS15550, WP_000133582.1, ECJB195_RS19060, ECJB195_RS04600